reductive acetyl coenzyme A pathway I (homoacetogenic bacteria) in an organism or community that the file does not name
Subsystem of L_lactis_3A (DriesClose/Validation-PaRMMoSaHN), a genome-scale metabolic model of an organism or community that the file does not name. It holds 3 reactions and 2 genes.

1. Formate:tetrahydrofolate ligase (ADP-forming) (rxn00690_c0), EC 6.3.4.3
   ATP + Formate + Tetrahydrofolate -> Phosphate + ADP + 10-Formyltetrahydrofolate  (cytosol)
   Genes: EABAIN_05345

2. 5,10-Methenyltetrahydrofolate 5-hydrolase(decyclizing) (rxn01211_c0), EC 3.5.4.9
   H2O + 5-10-Methenyltetrahydrofolate <-> H+ + 10-Formyltetrahydrofolate  (cytosol)
   Genes: EABAIN_04590

3. 5,10-methylenetetrahydrofolate:NADP+ oxidoreductase (rxn00907_c0), EC 1.5.1.5
   NADP + 5-10-Methylenetetrahydrofolate <-> NADPH + 5-10-Methenyltetrahydrofolate  (cytosol)
   Genes: EABAIN_04590

Genes: EABAIN_05345, EABAIN_04590